Purine metabolism in Staphylococcus aureus subsp. aureus N315
Subsystem of Staphylococcus aureus subsp. aureus N315 SEED model (ModelSEED/ProjectNotebooks), a genome-scale metabolic model of Staphylococcus aureus subsp. aureus N315. It holds 37 reactions and 32 genes.
The model file names no subsystems; reactions are grouped by the subsystem or pathway that their identifiers have in BiGG, VMH, KEGG or MetaCyc, so a group may be only a fragment of its pathway.

reaction | equation | compartment | EC | gene rule | PMID
rxn00097: ATP:AMP phosphotransferase | ATP + AMP ⇌ 2 ADP | cytosol | 2.7.4.3 | peg.2104 | -
rxn00775: ADPribose ribophosphohydrolase | H2O + ADPribose → AMP + ribose-5-phosphate | cytosol | 3.6.1.13 | peg.1375 | -
rxn00361: ATP:adenylylsulfate 3'-phosphotransferase | ATP + APS → ADP + 3-phosphoadenylylsulfate | cytosol | 2.7.1.25 | peg.2543 | -
rxn00062: ATP phosphohydrolase (protein-secreting) | H2O + ATP → ADP + Phosphate + H+ | cytosol | 3.6.1.3 | unknown gene | -
rxn00114: ATP:carbamate phosphotransferase | ATP + CO2 + NH3 → ADP + H+ + Carbamoylphosphate | cytosol | 2.7.2.2 | (peg.2512) or (peg.1048) | -
rxn01509: ATP:(d)GMP phosphotransferase | ATP + dGMP ⇌ ADP + dGDP | cytosol | 2.7.4.8 | peg.1087 | -
rxn01353: ATP:nucleoside-diphosphate phosphatransferase | ATP + dGDP ⇌ ADP + dGTP | cytosol | 2.7.4.6 | peg.1345 | -
rxn00790: 5-Phosphoribosylamine:pyrophosphate phosphoribosyltransferase | H2O + L-Glutamine + PRPP → PPi + L-Glutamate + 5-Phosphoribosylamine | cytosol | 2.4.2.14 | peg.950 | -
rxn02895: 5-Phospho-D-ribosylamine:glycine ligase (ADP-forming) | ATP + Glycine + 5-Phosphoribosylamine → ADP + Phosphate + H+ + GAR | cytosol | 6.3.4.13 | peg.2653 | -
rxn03004: 10-Formyltetrahydrofolate:5'-phosphoribosylglycinamide | 10-Formyltetrahydrofolate + GAR ⇌ H+ + Tetrahydrofolate + N-Formyl-GAR | cytosol | 2.1.2.2 | peg.952 | -
rxn03137: 10-Formyltetrahydrofolate:5'-phosphoribosyl-5-amino-4- | 10-Formyltetrahydrofolate + AICAR ⇌ Tetrahydrofolate + FAICAR | cytosol | 2.1.2.3 | peg.953 | -
rxn00832: IMP 1,2-hydrolase (decyclizing) | H2O + IMP ⇌ FAICAR | cytosol | 3.5.4.10 | peg.953 | -
rxn03084: 5'-Phosphoribosylformylglycinamide:L-glutamine amido-ligase | H2O + ATP + L-Glutamine + N-Formyl-GAR → ADP + Phosphate + L-Glutamate + H+ + 5'-Phosphoribosylformylglycinamidine | cytosol | 6.3.5.3 | (peg.948) or (peg.949) or (peg.947) | -
rxn02937: 2-(Formamido)-N1-(5-phosphoribosyl)acetamidine cyclo-ligase | ATP + 5'-Phosphoribosylformylglycinamidine → ADP + Phosphate + H+ + AIR | cytosol | 6.3.3.1 | peg.951 | -
rxn05114: 5-amino-1-(5-phospho-D-ribosyl)imidazole:carbon-dioxide ligase | ATP + H2CO3 + AIR → ADP + Phosphate + 2 H+ + 5-phosphoribosyl-5-carboxyaminoimidazole | cytosol | 6.3.4.18 | peg.945 | -
rxn05115: 5-carboxyamino-1-(5-phospho-D-ribosyl)imidazole carboxymutase | H+ + 5-phosphoribosyl-5-carboxyaminoimidazole ⇌ 5'-Phosphoribosyl-4-carboxy-5-aminoimidazole | cytosol | 5.4.99.18 | peg.944 | -
rxn03147: 1-(5-Phosphoribosyl)-5-amino-4-carboxyimidazole:L-aspartate ligase | ATP + L-Aspartate + 5'-Phosphoribosyl-4-carboxy-5-aminoimidazole ⇌ ADP + Phosphate + 2 H+ + SAICAR | cytosol | 6.3.2.6 | peg.946 | -
rxn03136: 1-(5'-Phosphoribosyl)-5-amino-4-(N-succinocarboxamide)-imidazole | SAICAR ⇌ Fumarate + AICAR | cytosol | 4.3.2.2 | peg.1777 | -
rxn00303: ATP:GTP 3'-pyrophosphotransferase | ATP + GTP → AMP + Guanosine 5'-triphosphate,3'-diphosphate | cytosol | 2.7.6.5 | (peg.888) or (peg.1509) | -
rxn00915: GMP:pyrophosphate phosphoribosyltransferase | PRPP + Guanine → PPi + GMP | cytosol | 2.4.2.7 | peg.1510 | -
rxn00239: ATP:(d)GMP phosphotransferase | ATP + GMP ⇌ ADP + GDP | cytosol | 2.7.4.8 | peg.1087 | -
rxn00837: NADH:guanosine-5'-phosphate oxidoreductase(deaminating) | NADPH + 2 H+ + GMP → NADP + NH3 + IMP | cytosol | 1.7.1.7 | peg.1213 | -
rxn00838: IMP:L-aspartate ligase (GDP-forming) | GTP + L-Aspartate + IMP → Phosphate + GDP + 2 H+ + Adenylosuccinate | cytosol | 6.3.4.4 | peg.17 | -
rxn00800: N6-(1,2-Dicarboxyethyl)AMP AMP-lyase | Adenylosuccinate → AMP + Fumarate | cytosol | 4.3.2.2 | peg.1777 | -
rxn00834: IMP:NAD+ oxidoreductase | H2O + NAD + IMP → NADH + H+ + XMP | cytosol | 1.1.1.205 | peg.385 | -
rxn00917: Xanthosine-5'-phosphate:L-glutamine amido-ligase (AMP-forming) | H2O + ATP + L-Glutamine + XMP → PPi + AMP + L-Glutamate + H+ + GMP | cytosol | 6.3.5.2 | SA0376 | -
rxn00836: IMP:pyrophosphate phosphoribosyltransferase | PRPP + HYXN → PPi + IMP | cytosol | 2.4.2.8 | peg.481 | -
rxn00237: ATP:nucleoside-diphosphate phosphatransferase | ATP + GDP ⇌ ADP + GTP | cytosol | 2.7.4.6 | peg.1345 | -
rxn00515: ATP:nucleoside-diphosphate phosphatransferase | ATP + IDP ⇌ ADP + ITP | cytosol | 2.7.4.6 | peg.1345 | -
rxn01138: Adenosine:orthophosphate ribosyltransferase | Phosphate + H+ + Adenosine ⇌ Adenine + Ribose 1-phosphate | cytosol | 2.4.2.1 | (peg.134) or (peg.2007) | -
rxn00139: AMP:pyrophosphate phosphoribosyltransferase | PRPP + Adenine → PPi + AMP | cytosol | 2.4.2.7 | peg.1510 | -
rxn01859: Deoxyadenosine:orthophosphate ribosyltransferase | Phosphate + H+ + Deoxyadenosine ⇌ Adenine + deoxyribose-1-phosphate | cytosol | 2.4.2.1 | (peg.134) or (peg.2007) | -
rxn05231: Ribonucleotide reductase: ADP | ADP + trdrd → H2O + dADP + trdox | cytosol | 1.17.4.1 | (peg.2684) or (peg.703) | -
rxn00839: ATP:nucleoside-diphosphate phosphatransferase | ATP + dADP ⇌ ADP + dATP | cytosol | 2.7.4.6 | peg.1345 | -
rxn05233: Ribonucleotide reductase: GDP | GDP + trdrd → H2O + dGDP + trdox | cytosol | 1.17.4.1 | (peg.2684) or (peg.703) | -
rxn05232: Ribonucleotide reductase: ATP | ATP + trdrd → H2O + dATP + trdox | cytosol | 1.17.4.2 | peg.2497 | -
rxn05234: Ribonucleotide reductase: GTP | GTP + trdrd → H2O + dGTP + trdox | cytosol | 1.17.4.2 | peg.2497 | -

Genes: peg.2104, peg.1375, peg.1510, peg.2543, peg.1777, peg.17, peg.953, peg.945, peg.944, peg.2512, peg.1048, peg.1087, peg.952, peg.950, peg.1213, SA0376, peg.888, peg.1509, peg.481, peg.385, peg.1345, peg.2653, peg.951, peg.946, peg.948, peg.949, peg.947, peg.134, peg.2007, peg.2684, peg.703, peg.2497